# Polyketide sugar unit biosynthesis - Streptomyces sp. VB1
KEGG pathway stvb00523
Organism: Streptomyces sp. VB1 (Prokaryotes > Bacteria > Actinomycetota > Streptomyces)
The steps and any description are KEGG's general ones. This genome's genes are matched to them by orthology.
Only part of this genome's gene assignments is listed here.
Class: Metabolism > Metabolism of terpenoids and polyketides

Reactions:
* dTDP-6-deoxy-beta-L-talose <=> dTDP-L-rhamnose (R10279, EC 5.1.3.25). Catalysed by dTDP-L-rhamnose 4-epimerase: OH133_36680.
